A KEGG organism pathway
Organism: Myxococcus sp. SDU36 (Prokaryotes > Bacteria > Myxococcota > Myxococcus)
Projected from a reference pathway through KEGG orthologs, so not all of it need apply to this organism.
Only part of this genome's gene assignments is listed here.

## Reactions
beta-Alanine => Pantothenate. ATP + (R)-Pantoate + beta-Alanine <=> AMP + Diphosphate + Pantothenate (R02473, EC 6.3.2.1). Catalysed by pantoate--beta-alanine ligase: panC (KGD87_36510).

This pathway is beta-Alanine metabolism - Myxococcus sp. SDU36.
KEGG pathway myk00410
Class: Metabolism > Metabolism of other amino acids
